Glycerol and Glycerol-3-phosphate Uptake and Utilization in Anaeromyxobacter dehalogenans
Subsystem of Anaeromyxobacter dehalogenans 2CP-C SEED model (ModelSEED/ProjectNotebooks), a genome-scale metabolic model of Anaeromyxobacter dehalogenans. It holds 6 reactions and 7 genes.

- ATP + Glycerol ⇌ ADP + Glycerol-3-phosphate in the cytosol. ATP:glycerol 3-phosphotransferase (EC 2.7.1.30), encoded by peg.3446.
- H2O + Glycerophosphoethanolamine ⇌ Glycerol-3-phosphate + Aminoethanol in the cytosol. sn-Glycero-3-phosphoethanolamine glycerophosphohydrolase (EC 3.1.4.2), encoded by peg.3971 or peg.934.
- NAD + Glycerol-3-phosphate ⇌ NADH + H+ + Glycerone-phosphate in the cytosol. sn-Glycerol-3-phosphate:NAD+ 2-oxidoreductase (EC 1.1.1.8), encoded by peg.394.
- FAD + Glycerol-3-phosphate ⇌ Glycerone-phosphate + FADH2 in the cytosol. sn-Glycerol-3-phosphate:(acceptor) 2-oxidoreductase (EC 1.1.99.5), encoded by (peg.2523 and peg.2524) or peg.763.
- NADP + Glycerol-3-phosphate ⇌ NADPH + H+ + Glycerone-phosphate in the cytosol. sn-Glycerol-3-phosphate:NADP+ 2-oxidoreductase (EC 1.1.1.94), encoded by peg.394.
- H2O + Glycerophosphocholine ⇌ Glycerol-3-phosphate + Choline in the cytosol. sn-Glycero-3-phosphocholine glycerophosphohydrolase (EC 3.1.4.2), encoded by peg.3971 or peg.934.

Genes: peg.3446, peg.3971, peg.934, peg.394, peg.2523, peg.2524, peg.763